Thiamine metabolism - Pantoea sp. MT58
KEGG pathway pamt00730
Organism: Pantoea sp. MT58 (Prokaryotes > Bacteria > Enterobacteria > Pantoea)
Derived from the reference map by orthology, which does not show that the pathway is active here.
Only part of this genome's gene assignments is listed here.
Class: Metabolism > Metabolism of cofactors and vitamins

[Thiamine salvage pathway, HMP/HET => TMP (module M00899, complete in this genome)]
1) 5-(2-Hydroxyethyl)-4-methylthiazole => 4-Methyl-5-(2-phosphooxyethyl)thiazole. ATP + 5-(2-Hydroxyethyl)-4-methylthiazole <=> ADP + 4-Methyl-5-(2-phosphooxyethyl)thiazole (R04448, EC 2.7.1.50). Catalysed by hydroxyethylthiazole kinase: thiM (IAI47_06805).
2) New starting compound: 4-Amino-5-hydroxymethyl-2-methylpyrimidine => 4-Amino-2-methyl-5-(phosphooxymethyl)pyrimidine. ATP + 4-Amino-5-hydroxymethyl-2-methylpyrimidine <=> ADP + 4-Amino-2-methyl-5-(phosphooxymethyl)pyrimidine (R03471, EC 2.7.1.49). Catalysed by hydroxymethylpyrimidine/phosphomethylpyrimidine kinase: thiD (IAI47_06810).
3) 4-Amino-2-methyl-5-(phosphooxymethyl)pyrimidine => 4-Amino-5-hydroxymethyl-2-methylpyrimidine diphosphate. ATP + 4-Amino-2-methyl-5-(phosphooxymethyl)pyrimidine <=> ADP + 4-Amino-5-hydroxymethyl-2-methylpyrimidine diphosphate (R04509, EC 2.7.4.7). Catalysed by hydroxymethylpyrimidine/phosphomethylpyrimidine kinase: thiD.
4) 4-Amino-5-hydroxymethyl-2-methylpyrimidine diphosphate + 4-Methyl-5-(2-phosphooxyethyl)thiazole => Thiamin monophosphate. 4-Amino-5-hydroxymethyl-2-methylpyrimidine diphosphate + 4-Methyl-5-(2-phosphooxyethyl)thiazole <=> Diphosphate + Thiamin monophosphate (R03223, EC 2.5.1.3). Catalysed by thiamine-phosphate pyrophosphorylase: thiE (IAI47_18090).

[Thiamine biosynthesis, prokaryotes, AIR (+ DXP/tyrosine) => TMP/TPP (module M00127, partly present)]
1) Sulfur-carrier protein => Adenylyl-[sulfur-carrier protein]. Reaction R07459.
2) Adenylyl-[sulfur-carrier protein] => Thiocarboxy-[sulfur-carrier protein]. [Enzyme]-S-sulfanylcysteine + Adenylyl-[sulfur-carrier protein] + Reduced acceptor <=> AMP + Thiocarboxy-[sulfur-carrier protein] + [Enzyme]-cysteine + Acceptor (R07461, EC 2.8.1.4). Catalysed by tRNA uracil 4-sulfurtransferase: thiI (IAI47_14725).
3) New starting compound: L-Tyrosine => Iminoglycine. Reaction R10246.
4) 1-Deoxy-D-xylulose 5-phosphate + Iminoglycine + Thiocarboxy-[sulfur-carrier protein] => 2-[(2R,5Z)-2-Carboxy-4-methylthiazol-5(2H)-ylidene]ethyl phosphate. 1-Deoxy-D-xylulose 5-phosphate + Iminoglycine + Thiocarboxy-[sulfur-carrier protein] <=> 2-[(2R,5Z)-2-Carboxy-4-methylthiazol-5(2H)-ylidene]ethyl phosphate + Sulfur-carrier protein + 2 H2O (R10247, EC 2.8.1.10). Catalysed by thiazole synthase: IAI47_20700.
5) 2-[(2R,5Z)-2-Carboxy-4-methylthiazol-5(2H)-ylidene]ethyl phosphate => 2-(2-Carboxy-4-methylthiazol-5-yl)ethyl phosphate. Reaction R09977.
6) New starting compound: Aminoimidazole ribotide => 4-Amino-2-methyl-5-(phosphooxymethyl)pyrimidine. Aminoimidazole ribotide + S-Adenosyl-L-methionine <=> 4-Amino-2-methyl-5-(phosphooxymethyl)pyrimidine + 5'-Deoxyadenosine + L-Methionine + Formate + CO (R03472, EC 4.1.99.17). Catalysed by phosphomethylpyrimidine synthase: thiC (IAI47_18085).
7) 4-Amino-2-methyl-5-(phosphooxymethyl)pyrimidine => 4-Amino-5-hydroxymethyl-2-methylpyrimidine diphosphate. Reaction R04509 (thiD), as in step 3 of module M00899.
8) 4-Amino-5-hydroxymethyl-2-methylpyrimidine diphosphate + 2-(2-Carboxy-4-methylthiazol-5-yl)ethyl phosphate => Thiamin monophosphate. 4-Amino-5-hydroxymethyl-2-methylpyrimidine diphosphate + 2-(2-Carboxy-4-methylthiazol-5-yl)ethyl phosphate <=> Thiamin monophosphate + Diphosphate + CO2 (R10712, EC 2.5.1.3). Catalysed by thiamine-phosphate pyrophosphorylase: thiE.
9) Thiamin monophosphate => Thiamin diphosphate. ATP + Thiamin monophosphate <=> ADP + Thiamin diphosphate (R00617, EC 2.7.4.16). Catalysed by thiamine-monophosphate kinase: thiL (IAI47_14755).

[Further reactions]
- Thiamin monophosphate => Thiamine. Thiamin monophosphate + H2O <=> Thiamine + Orthophosphate (R02135, EC 3.1.3.100). Catalysed by ribosome biogenesis GTPase / thiamine phosphate phosphatase: rsgA (IAI47_02535).
- Thiamin diphosphate => Thiamin monophosphate. Thiamin diphosphate + H2O <=> Thiamin monophosphate + Orthophosphate (R00615, EC 3.6.1.-). Catalysed by ribosome biogenesis GTPase / thiamine phosphate phosphatase: rsgA.
- Thiamin diphosphate => Thiamin triphosphate. Thiamin diphosphate + ADP <=> Thiamin triphosphate + AMP (R11319, EC 2.7.4.3). Catalysed by adenylate kinase: adk (IAI47_14445).
- Thiamine => Thiamin monophosphate. ATP + Thiamine <=> ADP + Thiamin monophosphate (R02134, EC 2.7.1.89). Catalysed by thiamine kinase: thiK (IAI47_12000).
- D-Glyceraldehyde 3-phosphate + Pyruvate => 1-Deoxy-D-xylulose 5-phosphate. Pyruvate + D-Glyceraldehyde 3-phosphate <=> 1-Deoxy-D-xylulose 5-phosphate + CO2 (R05636, EC 2.2.1.7). Catalysed by 1-deoxy-D-xylulose-5-phosphate synthase: dxs (IAI47_14740).

[Modules complete in this genome]
- Thiamine salvage pathway, HMP/HET => TMP (M00899)
